2-Oxocarboxylic acid metabolism - Prunus persica (peach)
KEGG pathway pper01210
Organism: Prunus persica (peach) (Eukaryotes > Plants > Eudicots > Rose family)
Genes are placed on KEGG's reference pathway by orthology. The organism may not use every step.
Class: Pathway map

## Valine/isoleucine biosynthesis, pyruvate => valine / 2-oxobutanoate => isoleucine (module M00019, complete in this genome)
Step 1: Pyruvate => (S)-2-Acetolactate. (S)-2-Acetolactate + CO2 <=> 2 Pyruvate (R00226, EC 2.2.1.6). Catalysed by acetolactate synthase I/II/III large subunit: 18768072, 18776654; acetolactate synthase I/III small subunit: 18769654, 18779919.
Step 2: (S)-2-Acetolactate <=> 3-Hydroxy-3-methyl-2-oxobutanoic acid (R05071, EC 1.1.1.86). Catalysed by ketol-acid reductoisomerase: 18781215.
Step 3: 3-Hydroxy-3-methyl-2-oxobutanoic acid => (R)-2,3-Dihydroxy-3-methylbutanoate. (R)-2,3-Dihydroxy-3-methylbutanoate + NADP+ <=> 3-Hydroxy-3-methyl-2-oxobutanoic acid + NADPH + H+ (R04440, EC 1.1.1.86). Catalysed by ketol-acid reductoisomerase: 18781215.
  Alternative to steps 2-3: (S)-2-Acetolactate => (R)-2,3-Dihydroxy-3-methylbutanoate. (R)-2,3-Dihydroxy-3-methylbutanoate + NADP+ <=> (S)-2-Acetolactate + NADPH + H+ (R04439, EC 1.1.1.86). Catalysed by ketol-acid reductoisomerase: 18781215.
Step 4: (R)-2,3-Dihydroxy-3-methylbutanoate => 3-Methyl-2-oxobutanoic acid. (R)-2,3-Dihydroxy-3-methylbutanoate <=> 3-Methyl-2-oxobutanoic acid + H2O (R04441, EC 4.2.1.9). Catalysed by dihydroxy-acid dehydratase: 18789488.
Step 5: 3-Methyl-2-oxobutanoic acid <=> L-Valine. L-Valine + 2-Oxoglutarate <=> 3-Methyl-2-oxobutanoic acid + L-Glutamate (R01214, EC 2.6.1.42). Catalysed by branched-chain amino acid aminotransferase: 18766367, 18767948, 18773202, 18789451, 18790912.
Step 6: New starting compound: 2-Oxobutanoate => (S)-2-Aceto-2-hydroxybutanoate. Pyruvate + 2-Oxobutanoate <=> (S)-2-Aceto-2-hydroxybutanoate + CO2 (R08648, EC 2.2.1.6). Catalysed by acetolactate synthase I/II/III large subunit: 18768072, 18776654; acetolactate synthase I/III small subunit: 18769654, 18779919.
Step 7: (S)-2-Aceto-2-hydroxybutanoate <=> (R)-3-Hydroxy-3-methyl-2-oxopentanoate (R05069, EC 1.1.1.86). Catalysed by ketol-acid reductoisomerase: 18781215.
Step 8: (R)-3-Hydroxy-3-methyl-2-oxopentanoate => (R)-2,3-Dihydroxy-3-methylpentanoate. (R)-2,3-Dihydroxy-3-methylpentanoate + NADP+ <=> (R)-3-Hydroxy-3-methyl-2-oxopentanoate + NADPH + H+ (R05068, EC 1.1.1.86). Catalysed by ketol-acid reductoisomerase: 18781215.
Step 9: (R)-2,3-Dihydroxy-3-methylpentanoate => (S)-3-Methyl-2-oxopentanoic acid. (R)-2,3-Dihydroxy-3-methylpentanoate <=> (S)-3-Methyl-2-oxopentanoic acid + H2O (R05070, EC 4.2.1.9). Catalysed by dihydroxy-acid dehydratase: 18789488.
Step 10: (S)-3-Methyl-2-oxopentanoic acid <=> L-Isoleucine. L-Isoleucine + 2-Oxoglutarate <=> (S)-3-Methyl-2-oxopentanoic acid + L-Glutamate (R02199, EC 2.6.1.42). Catalysed by branched-chain amino acid aminotransferase: 18766367, 18767948, 18773202, 18789451, 18790912.

## Citrate cycle, first carbon oxidation, oxaloacetate => 2-oxoglutarate (module M00010, complete in this genome)
Step 1: Oxaloacetate + Acetyl-CoA => Citrate. Citrate + CoA <=> Acetyl-CoA + H2O + Oxaloacetate (R00351, EC 2.3.3.1). Catalysed by citrate synthase: 18782404, 18787309.
Step 2: Citrate => Isocitrate. Citrate <=> cis-Aconitate + H2O (R01325, EC 4.2.1.3). Catalysed by aconitate hydratase: 18770920, 18781917. Then: Isocitrate <=> cis-Aconitate + H2O (R01900, EC 4.2.1.3). Catalysed by aconitate hydratase: 18770920, 18781917. Alternatively: Citrate <=> Isocitrate (R01324, EC 4.2.1.3). Catalysed by aconitate hydratase: 18770920, 18781917.
Step 3: Isocitrate => 2-Oxoglutarate. Isocitrate + NADP+ <=> Oxalosuccinate + NADPH + H+ (R01899, EC 1.1.1.42). Catalysed by isocitrate dehydrogenase: 18779564, 18781889, 18782217. Then: Oxalosuccinate <=> 2-Oxoglutarate + CO2 (R00268, EC 1.1.1.42). Catalysed by isocitrate dehydrogenase: 18779564, 18781889, 18782217. Alternatively: Isocitrate + NADP+ <=> 2-Oxoglutarate + CO2 + NADPH + H+ (R00267, EC 1.1.1.42). Catalysed by isocitrate dehydrogenase: 18779564, 18781889, 18782217. Alternatively: Isocitrate + NAD+ <=> 2-Oxoglutarate + CO2 + NADH + H+ (R00709, EC 1.1.1.41). Catalysed by isocitrate dehydrogenase (NAD+): 18767236, 18769077, 18773383.

## Ornithine biosynthesis, glutamate => ornithine (module M00028, complete in this genome)
Step 1: L-Glutamate => N-Acetyl-L-glutamate. Acetyl-CoA + L-Glutamate <=> CoA + N-Acetyl-L-glutamate (R00259, EC 2.3.1.1). Catalysed by glutamate N-acetyltransferase / amino-acid N-acetyltransferase: 18774242; amino-acid N-acetyltransferase: 18775099.
Step 2: N-Acetyl-L-glutamate => N-Acetyl-L-glutamate 5-phosphate. ATP + N-Acetyl-L-glutamate <=> ADP + N-Acetyl-L-glutamate 5-phosphate (R02649, EC 2.7.2.8). Catalysed by acetylglutamate kinase: 18788805.
Step 3: N-Acetyl-L-glutamate 5-phosphate => N-Acetyl-L-glutamate 5-semialdehyde. N-Acetyl-L-glutamate 5-semialdehyde + Orthophosphate + NADP+ <=> N-Acetyl-L-glutamate 5-phosphate + NADPH + H+ (R03443, EC 1.2.1.38). Catalysed by N-acetyl-gamma-glutamyl-phosphate reductase: 18767288.
Step 4: N-Acetyl-L-glutamate 5-semialdehyde => N-Acetylornithine. N-Acetylornithine + 2-Oxoglutarate <=> N-Acetyl-L-glutamate 5-semialdehyde + L-Glutamate (R02283, EC 2.6.1.11). Catalysed by acetylornithine aminotransferase: 18779644, 18784355.
Step 5: N-Acetylornithine => L-Ornithine. N-Acetylornithine + H2O <=> Acetate + L-Ornithine (R00669, EC 3.5.1.14, 3.5.1.16). Catalysed by acetylornithine deacetylase: 18777073; aminoacylase: 18767701, 18792444. Alternatively: N-Acetylornithine + L-Glutamate <=> L-Ornithine + N-Acetyl-L-glutamate (R02282, EC 2.3.1.35). Catalysed by glutamate N-acetyltransferase / amino-acid N-acetyltransferase: 18774242.

## Leucine biosynthesis, 2-oxoisovalerate => 2-oxoisocaproate (module M00432, complete in this genome)
Step 1: 3-Methyl-2-oxobutanoic acid + Acetyl-CoA => alpha-Isopropylmalate. alpha-Isopropylmalate + CoA <=> Acetyl-CoA + 3-Methyl-2-oxobutanoic acid + H2O (R01213, EC 2.3.3.13). Catalysed by 2-isopropylmalate synthase: 18772377.
Step 2: alpha-Isopropylmalate => (2R,3S)-3-Isopropylmalate. alpha-Isopropylmalate <=> 2-Isopropylmaleate + H2O (R03968, EC 4.2.1.33). Catalysed by 3-isopropylmalate/(R)-2-methylmalate dehydratase large subunit: 18789787; 3-isopropylmalate/(R)-2-methylmalate dehydratase small subunit: 109949257. Then: (2R,3S)-3-Isopropylmalate <=> 2-Isopropylmaleate + H2O (R04001, EC 4.2.1.33). Catalysed by 3-isopropylmalate/(R)-2-methylmalate dehydratase large subunit: 18789787; 3-isopropylmalate/(R)-2-methylmalate dehydratase small subunit: 109949257.
Step 3: (2R,3S)-3-Isopropylmalate => 4-Methyl-2-oxopentanoate. (2R,3S)-3-Isopropylmalate + NAD+ <=> (2S)-2-Isopropyl-3-oxosuccinate + NADH + H+ (R04426, EC 1.1.1.85). Catalysed by 3-isopropylmalate dehydrogenase: 18783227. Then: 4-Methyl-2-oxopentanoate + CO2 <=> (2S)-2-Isopropyl-3-oxosuccinate (R01652). Non-enzymatic.

## Isoleucine biosynthesis, pyruvate => 2-oxobutanoate (module M00535, partly present)
Step 1: Pyruvate => (R)-2-Methylmalate. Reaction R07399. No gene is listed for this step.
Step 2: (R)-2-Methylmalate => 2-Methylmaleate. (R)-2-Methylmalate <=> 2-Methylmaleate + H2O (R03896, EC 4.2.1.35). Catalysed by 3-isopropylmalate/(R)-2-methylmalate dehydratase large subunit: 18789787; 3-isopropylmalate/(R)-2-methylmalate dehydratase small subunit: 109949257.
Step 3: 2-Methylmaleate => D-erythro-3-Methylmalate. 2-Methylmaleate + H2O <=> D-erythro-3-Methylmalate (R03898, EC 4.2.1.35). Catalysed by 3-isopropylmalate/(R)-2-methylmalate dehydratase large subunit: 18789787; 3-isopropylmalate/(R)-2-methylmalate dehydratase small subunit: 109949257.
Step 4: D-erythro-3-Methylmalate => 2-Oxobutanoate. 2-Oxobutanoate + CO2 + NADH + H+ <=> D-erythro-3-Methylmalate + NAD+ (R00994, EC 1.1.1.85). Catalysed by 3-isopropylmalate dehydrogenase: 18783227.

## Further reactions
  L-Aspartate => 4-Phospho-L-aspartate. ATP + L-Aspartate <=> ADP + 4-Phospho-L-aspartate (R00480, EC 2.7.2.4). Catalysed by aspartate kinase: 18782864, 18792572.
  4-Phospho-L-aspartate => L-Aspartate 4-semialdehyde. L-Aspartate 4-semialdehyde + Orthophosphate + NADP+ <=> 4-Phospho-L-aspartate + NADPH + H+ (R02291, EC 1.2.1.11). Catalysed by aspartate-semialdehyde dehydrogenase: 18790198.
  2-Oxoglutarate <=> L-Glutamate. L-Alanine + 2-Oxoglutarate <=> Pyruvate + L-Glutamate (R00258, EC 2.6.1.2). Catalysed by alanine transaminase: 18781746; glutamate--glyoxylate aminotransferase: 18788891.
  Links 2-Oxoglutarate + L-Phenylalanine and L-Glutamate + Phenylpyruvate. L-Phenylalanine + 2-Oxoglutarate <=> Phenylpyruvate + L-Glutamate (R00694, EC 2.6.1.1). Catalysed by aspartate aminotransferase, chloroplastic: 18791014; aspartate aminotransferase, cytoplasmic: 18789734, 18792440; aspartate aminotransferase, mitochondrial: 18783045.
  Links 2-Oxoglutarate + L-Tyrosine and L-Glutamate + 3-(4-Hydroxyphenyl)pyruvate. L-Tyrosine + 2-Oxoglutarate <=> 3-(4-Hydroxyphenyl)pyruvate + L-Glutamate (R00734, EC 2.6.1.1). Catalysed by aspartate aminotransferase, chloroplastic: 18791014; aspartate aminotransferase, cytoplasmic: 18789734, 18792440; aspartate aminotransferase, mitochondrial: 18783045.
  2-Oxoglutarate => Succinyl-CoA. 2-Oxoglutarate + CoA + NAD+ <=> Succinyl-CoA + CO2 + NADH + H+ (R08549, EC 1.2.1.105). Catalysed by 2-oxoglutarate dehydrogenase E1 component: 18784973, 18786835; dihydrolipoyl dehydrogenase: 18789271, 18793393; 2-oxoglutarate dehydrogenase E2 component (dihydrolipoamide succinyltransferase): 18780785, 18782593.
  2-Oxoadipate => Glutaryl-CoA. 2-Oxoadipate + CoA + NAD+ <=> Glutaryl-CoA + CO2 + NADH + H+ (R01933, EC 1.2.1.-). Catalysed by dihydrolipoyl dehydrogenase: 18789271, 18793393; 2-oxoglutarate dehydrogenase E2 component (dihydrolipoamide succinyltransferase): 18780785, 18782593.
  Pyruvate => Acetyl-CoA. Pyruvate + CoA + NAD+ <=> Acetyl-CoA + CO2 + NADH + H+ (R00209, EC 1.2.1.104). Catalysed by pyruvate dehydrogenase E1 component subunit alpha: 18784724, 18789499; pyruvate dehydrogenase E1 component subunit beta: 18779082, 18788495; dihydrolipoyl dehydrogenase: 18789271, 18793393; pyruvate dehydrogenase E2 component (dihydrolipoyllysine-residue acetyltransferase): 18767229, 18782859, 18785777, 18791076.
  3-Methyl-2-oxobutanoic acid => 2-Methylpropanoyl-CoA. 3-Methyl-2-oxobutanoic acid + CoA + NAD+ <=> 2-Methylpropanoyl-CoA + CO2 + NADH + H+ (R01210, EC 1.2.1.25). Catalysed by 2-oxoisovalerate dehydrogenase E1 component subunit alpha: 18780924; 2-oxoisovalerate dehydrogenase E1 component subunit beta: 18771997; dihydrolipoyl dehydrogenase: 18789271, 18793393; 2-oxoisovalerate dehydrogenase E2 component (dihydrolipoyl transacylase): 18788401.
  2-Oxobutanoate <=> (S)-2-Aminobutanoate. (S)-2-Aminobutanoate + 2-Oxoglutarate <=> 2-Oxobutanoate + L-Glutamate (R10991, EC 2.6.1.42). Catalysed by branched-chain amino acid aminotransferase: 18766367, 18767948, 18773202, 18789451, 18790912.
  2-Oxobutanoate <=> (S)-2-Aminobutanoate. L-Alanine + 2-Oxobutanoate <=> Pyruvate + (S)-2-Aminobutanoate (R10992, EC 2.6.1.44). Catalysed by alanine-glyoxylate transaminase / (R)-3-amino-2-methylpropionate-pyruvate transaminase: 18774709, 18774891, 18792092.
  (S)-3-Methyl-2-oxopentanoic acid => (S)-2-Methylbutanoyl-CoA. (S)-3-Methyl-2-oxopentanoic acid + CoA + NAD+ <=> (S)-2-Methylbutanoyl-CoA + CO2 + NADH + H+ (R03171, EC 1.2.1.25). Catalysed by 2-oxoisovalerate dehydrogenase E1 component subunit alpha: 18780924; 2-oxoisovalerate dehydrogenase E1 component subunit beta: 18771997; dihydrolipoyl dehydrogenase: 18789271, 18793393; 2-oxoisovalerate dehydrogenase E2 component (dihydrolipoyl transacylase): 18788401.
  Oxaloacetate <=> L-Aspartate. L-Aspartate + 2-Oxoglutarate <=> Oxaloacetate + L-Glutamate (R00355, EC 2.6.1.1). Catalysed by aspartate aminotransferase, chloroplastic: 18791014; aspartate aminotransferase, cytoplasmic: 18789734, 18792440; aspartate aminotransferase, mitochondrial: 18783045.
  alpha-Isopropylmalate => (2R,3S)-3-Isopropylmalate. (2R,3S)-3-Isopropylmalate <=> alpha-Isopropylmalate (R10170, EC 4.2.1.33). Catalysed by 3-isopropylmalate/(R)-2-methylmalate dehydratase large subunit: 18789787; 3-isopropylmalate/(R)-2-methylmalate dehydratase small subunit: 109949257.
  (2R,3S)-3-Isopropylmalate => 4-Methyl-2-oxopentanoate. (2R,3S)-3-Isopropylmalate + NAD+ <=> 4-Methyl-2-oxopentanoate + CO2 + NADH + H+ (R10052, EC 1.1.1.85). Catalysed by 3-isopropylmalate dehydrogenase: 18783227.
  4-Methyl-2-oxopentanoate <=> L-Leucine. L-Leucine + 2-Oxoglutarate <=> 4-Methyl-2-oxopentanoate + L-Glutamate (R01090, EC 2.6.1.42). Catalysed by branched-chain amino acid aminotransferase: 18766367, 18767948, 18773202, 18789451, 18790912.
  4-Methyl-2-oxopentanoate => 3-Methylbutanoyl-CoA. 4-Methyl-2-oxopentanoate + CoA + NAD+ <=> 3-Methylbutanoyl-CoA + CO2 + NADH + H+ (R01651, EC 1.2.1.25). Catalysed by 2-oxoisovalerate dehydrogenase E1 component subunit alpha: 18780924; 2-oxoisovalerate dehydrogenase E1 component subunit beta: 18771997; dihydrolipoyl dehydrogenase: 18789271, 18793393; 2-oxoisovalerate dehydrogenase E2 component (dihydrolipoyl transacylase): 18788401.
  L-Alanine <=> Pyruvate. L-Alanine + Glyoxylate <=> Pyruvate + Glycine (R00369, EC 2.6.1.44). Catalysed by alanine-glyoxylate transaminase / (R)-3-amino-2-methylpropionate-pyruvate transaminase: 18774709, 18774891, 18792092; alanine-glyoxylate transaminase / serine-glyoxylate transaminase / serine-pyruvate transaminase: 18781078; glutamate--glyoxylate aminotransferase: 18788891.
  Indolylmethylthiohydroximate => Indolylmethyl-desulfoglucosinolate. Indolylmethylthiohydroximate + UDP-glucose <=> Indolylmethyl-desulfoglucosinolate + UDP (R08164, EC 2.4.1.195). Catalysed by N-hydroxythioamide S-beta-glucosyltransferase: 18776421, 18794038.
  2-(2'-Methylthio)ethylmalic acid <=> 3-(2'-Methylthio)ethylmalic acid (R08620, EC 4.2.1.170). Catalysed by 3-isopropylmalate/(R)-2-methylmalate dehydratase large subunit: 18789787.
  Links 2-Oxo-5-methylthiopentanoic acid and Homomethionine. 2-Oxo-5-methylthiopentanoic acid + L-Amino acid <=> Homomethionine + 2-Oxo acid (R08622, EC 2.6.1.-). Catalysed by branched-chain amino acid aminotransferase: 18766367, 18767948, 18773202, 18789451, 18790912.
  4-Methylthiobutylthiohydroximate => 3-Methylthiopropyl-desulfoglucosinolate. 4-Methylthiobutylthiohydroximate + UDP-glucose <=> 3-Methylthiopropyl-desulfoglucosinolate + UDP (R08668, EC 2.4.1.195). Catalysed by N-hydroxythioamide S-beta-glucosyltransferase: 18776421, 18794038.
  2-(3'-Methylthio)propylmalic acid <=> 3-(3'-Methylthio)propylmalic acid (R08624, EC 4.2.1.170). Catalysed by 3-isopropylmalate/(R)-2-methylmalate dehydratase large subunit: 18789787.
  Links 2-Oxo-6-methylthiohexanoic acid and Dihomomethionine. 2-Oxo-6-methylthiohexanoic acid + L-Amino acid <=> Dihomomethionine + 2-Oxo acid (R08626, EC 2.6.1.-). Catalysed by branched-chain amino acid aminotransferase: 18766367, 18767948, 18773202, 18789451, 18790912.
  2-(4'-Methylthio)butylmalic acid <=> 3-(4'-Methylthio)butylmalic acid (R08628, EC 4.2.1.170). Catalysed by 3-isopropylmalate/(R)-2-methylmalate dehydratase large subunit: 18789787.
  2-(5'-Methylthio)pentylmalic acid <=> 3-(5'-Methylthio)pentylmalic acid (R08634, EC 4.2.1.170). Catalysed by 3-isopropylmalate/(R)-2-methylmalate dehydratase large subunit: 18789787.
  2-(6'-Methylthio)hexylmalic acid <=> 3-(6'-Methylthio)hexylmalic acid (R08641, EC 4.2.1.170). Catalysed by 3-isopropylmalate/(R)-2-methylmalate dehydratase large subunit: 18789787.
  2-(7'-Methylthio)heptylmalic acid <=> 3-(7'-Methylthio)heptylmalic acid (R08645, EC 4.2.1.170). Catalysed by 3-isopropylmalate/(R)-2-methylmalate dehydratase large subunit: 18789787.
  Phenylacetothiohydroximate => Benzyl-desulfoglucosinolate. UDP-glucose + Phenylacetothiohydroximate <=> UDP + Desulfoglucotropeolin (R03213, EC 2.4.1.195). Catalysed by N-hydroxythioamide S-beta-glucosyltransferase: 18776421, 18794038.

## Modules complete in this genome
  Valine/isoleucine biosynthesis, pyruvate => valine / 2-oxobutanoate => isoleucine (M00019)
  Ornithine biosynthesis, glutamate => ornithine (M00028)
  Citrate cycle, first carbon oxidation, oxaloacetate => 2-oxoglutarate (M00010)
  Leucine biosynthesis, 2-oxoisovalerate => 2-oxoisocaproate (M00432)
  Pyruvate oxidation, pyruvate => acetyl-CoA (M00307)
